bin_055 (David-Lee86/min-com-choc): genome-scale metabolic model of an organism or community that the file does not name
File bin_055.sbml in the GitHub repository David-Lee86/min-com-choc.

The model has 1581 reactions, 1748 metabolites and 940 genes. Metabolites by compartment: cytosol 1712, extracellular 36.

Subsystems (reactions, genes):
- Reactions with no subsystem: 700, 652
- palmitate biosynthesis I (type I fatty acid synthase): 31, 4
- tetradecanoate biosynthesis (mitochondria): 25, 7
- Ac/N-end rule pathway: 21, 5
- tRNA charging: 21, 36
- protein N-glycosylation initial phase (eukaryotic): 19, 9
- ceramide and sphingolipid recycling and degradation (yeast): 16, 10
- very long chain fatty acid biosynthesis II: 16, 3
- tRNA methylation (yeast): 15, 8
- docosahexaenoate biosynthesis III (6-desaturase, mammals): 14, 5
- 10-cis-heptadecenoyl-CoA degradation (yeast): 12, 4
- 10-trans-heptadecenoyl-CoA degradation (reductase-dependent, yeast): 12, 4
- octanoyl-[acyl-carrier protein] biosynthesis (mitochondria, yeast): 12, 7
- sphingolipid biosynthesis (yeast): 11, 2
- glycolysis III (from glucose): 11, 8
- sphingosine and sphingosine-1-phosphate metabolism: 10, 10
- [2Fe-2S] iron-sulfur cluster biosynthesis: 10, 1
- 9-cis, 11-trans-octadecadienoyl-CoA degradation (isomerase-dependent, yeast): 10, 4
- L-histidine biosynthesis: 10, 7
- 3-phosphoinositide degradation: 9, 5
- gliotoxin biosynthesis: 9, 9
- flavin biosynthesis III (fungi): 9, 3
- glutathione-mediated detoxification II: 9, 12
- L-arginine biosynthesis II (acetyl cycle): 9, 6
- protein ubiquitination: 9, 11
- L-lysine biosynthesis IV: 9, 2
- 4-amino-2-methyl-5-diphosphomethylpyrimidine biosynthesis II: 8, 5
- 3-phosphoinositide biosynthesis: 8, 8
- glutathione-mediated detoxification I: 8, 9
- pyrimidine deoxyribonucleotides biosynthesis from CTP: 8, 7
- arachidonate biosynthesis I (6-desaturase, lower eukaryotes): 8, 4
- zymosterol biosynthesis: 8, 6
- ubiquinol-6 biosynthesis from 4-hydroxybenzoate (eukaryotic): 8, 1
- thiamine salvage IV (yeast): 7, 1
- UTP and CTP dephosphorylation I: 7, 1
- lipoate biosynthesis and incorporation (yeast): 7, 4
- diacylglycerol and triacylglycerol biosynthesis: 7, 5
- UMP biosynthesis II: 6, 4
- L-leucine biosynthesis: 6, 2
- heme degradation I: 6, 2
- L-tryptophan biosynthesis: 6, 3
- UDP-N-acetyl-D-glucosamine biosynthesis II: 6, 8
- 10-trans-heptadecenoyl-CoA degradation (MFE-dependent, yeast): 6, 2
- stearate biosynthesis III (fungi): 6, 2
- molybdopterin biosynthesis: 6, 3
- purine ribonucleosides degradation: 6, 3
- glyoxylate cycle: 6, 5
- purine deoxyribonucleosides salvage: 6, 4
- 5-oxo-L-proline metabolism: 6, 6
- pyridoxal 5'-phosphate salvage I: 6, 4
- L-methionine biosynthesis II (plants): 6, 6
- glycogen degradation II: 6, 7
- chitin degradation II (Vibrio): 5, 1
- NAD/NADP-NADH/NADPH cytosolic interconversion (yeast): 5, 5
- folate polyglutamylation: 5, 5
- L-lysine degradation XI (mammalian): 5, 4
- NAD salvage pathway V (PNC V cycle): 5, 3
- pentose phosphate pathway (non-oxidative branch): 5, 7
- glucose and glucose-1-phosphate degradation: 5, 6
- phosphatidate biosynthesis (yeast): 5, 4
- 2-methylcitrate cycle I: 5, 5
- L-tryptophan degradation to 2-amino-3-carboxymuconate semialdehyde: 5, 2
- 5-aminoimidazole ribonucleotide biosynthesis I: 5, 6
- 4-hydroxybenzoate biosynthesis I (eukaryotes): 5, 5
- chorismate biosynthesis from 3-dehydroquinate: 5, 2
- fatty acid elongation -- saturated: 5, 10
- ergosterol biosynthesis I: 5, 5
- hypusine biosynthesis: 5, 0
- mitochondrial NADPH production (yeast): 5, 6
- fatty acid beta-oxidation V (unsaturated, odd number, di-isomerase-dependent): 5, 2
- tetrapyrrole biosynthesis II (from glycine): 4, 1
- siroheme biosynthesis: 4, 1
- pyrimidine deoxyribonucleotide phosphorylation: 4, 3
- reactive oxygen species degradation: 4, 4
- diphthamide biosynthesis II (eukaryotes): 4, 4
- ceramide de novo biosynthesis: 4, 3
- NAD biosynthesis from 2-amino-3-carboxymuconate semialdehyde: 4, 3
- protein N-glycosylation processing phase (yeast): 4, 1
- phosphatidylethanolamine biosynthesis II: 4, 6
- coenzyme A biosynthesis II (eukaryotic): 4, 3
- L-tyrosine degradation III: 4, 5
- L-phenylalanine degradation III: 4, 5
- phosphopantothenate biosynthesis I: 4, 6
- guanosine nucleotides degradation II: 4, 2
- L-tryptophan degradation VIII (to tryptophol): 4, 2
- 2-deoxy-D-glucose 6-phosphate degradation: 4, 2
- GDP-mannose biosynthesis: 4, 3
- sucrose degradation III (sucrose invertase): 4, 4
- homocysteine and cysteine interconversion: 4, 3
- biotin-carboxyl carrier protein assembly: 4, 4
- oxalate degradation VI: 4, 2
- glycogen biosynthesis II (from UDP-D-Glucose): 4, 4
- phospholipid remodeling (phosphatidylethanolamine, yeast): 4, 9
- dolichol and dolichyl phosphate biosynthesis: 4, 3
- NADH repair: 4, 2
- sterol:steryl ester interconversion (yeast): 4, 5
- NADPH repair (eukaryotes): 4, 2
- guanosine ribonucleotides de novo biosynthesis: 4, 4
- mannitol degradation II: 4, 2
- gondoate biosynthesis (anaerobic): 4, 10
- very long chain fatty acid biosynthesis I: 4, 3
- glutaminyl-tRNAgln biosynthesis via transamidation: 4, 1
- monoacylglycerol metabolism (yeast): 4, 3
- CDP-diacylglycerol biosynthesis I: 4, 3
- PWY66-429: 4, 9
- glutathione-peroxide redox reactions: 3, 2
- protein N-glycosylation processing of proteins targeted for retention in cellular organelles (cis-Golgi, yeast): 3, 5
- L-leucine degradation III: 3, 6
- ceramide degradation: 3, 4
- dehydro-D-arabinono-1,4-lactone biosynthesis: 3, 1
- L-isoleucine degradation II: 3, 6
- L-valine degradation II: 3, 6
- cardiolipin biosynthesis II: 3, 2
- protein NEDDylation: 3, 3
- dTMP de novo biosynthesis (mitochondrial): 3, 3
- triacylglycerol degradation: 3, 10
- N1-methyl-N3-aminocarboxypropyl-pseudouridine-modified rRNA biosynthesis: 3, 1
- ethanol degradation II: 3, 9
- L-methionine degradation III: 3, 6
- UTP and CTP de novo biosynthesis: 3, 3
- L-tyrosine biosynthesis I: 3, 5
- chitin biosynthesis: 3, 6
- ammonia assimilation cycle III: 3, 2
- phosphatidylcholine biosynthesis I: 3, 5
- phospholipid remodeling (phosphatidylcholine, yeast): 3, 2
- L-phenylalanine degradation II (anaerobic): 3, 2
- D-myo-inositol (1,4,5)-trisphosphate degradation: 3, 6
- urea degradation I: 3, 3
- ophthalmate biosynthesis: 3, 2
- pyrimidine ribonucleosides salvage I: 3, 5
- 2-oxoglutarate decarboxylation to succinyl-CoA: 3, 7
- L-cysteine degradation II: 3, 0
- fatty acid biosynthesis initiation (type I): 3, 7
- L-homoserine biosynthesis: 3, 2
- quinate degradation II: 3, 2
- D-arabinose degradation V: 3, 3
- tetrahydrofolate biosynthesis: 3, 4
- L-arabinose degradation II: 3, 1
- D-galactose degradation IV: 3, 1
- epoxysqualene biosynthesis: 3, 2
- methylglyoxal degradation V: 3, 1
- pyruvate decarboxylation to acetyl CoA: 3, 7
- cellulose degradation II (fungi): 3, 6
- D-myo-inositol (1,3,4)-trisphosphate biosynthesis: 3, 4
- glycine biosynthesis II: 3, 5
- glycine cleavage: 3, 5
- oleate beta-oxidation (reductase-dependent, yeast): 3, 2
- mRNA capping I: 3, 2
- hydroxymethylpyrimidine salvage: 2, 1
- base-degraded thiamine salvage: 2, 1
- superoxide radicals degradation: 2, 3
- 3-dehydroquinate biosynthesis I: 2, 4
- pseudouridine degradation: 2, 2
- polyphosphate metabolism: 2, 1
- lipoate biosynthesis and incorporation I: 2, 4
- phosphatidylglycerol biosynthesis II (non-plastidic): 2, 2
- phospholipid remodeling (phosphatidate, yeast): 2, 1
- trehalose biosynthesis I: 2, 1
- NAD salvage pathway IV (from nicotinamide riboside): 2, 1
- spermidine biosynthesis I: 2, 2
- beta-alanine biosynthesis IV: 2, 2
- pyruvate fermentation to ethanol II: 2, 5
- 4-aminobenzoate biosynthesis: 2, 4
- trehalose biosynthesis II: 2, 1
- 4-aminobutanoate degradation III: 2, 1
- xanthine and xanthosine salvage: 2, 1
- guanine and guanosine salvage: 2, 4
- trehalose degradation II (cytosolic): 2, 4
- trehalose degradation VI (periplasmic): 2, 3
- guanine and guanosine salvage II: 2, 4
- glycerophosphodiester degradation: 2, 2
- glutathione degradation (DUG pathway-yeast): 2, 2
- thioredoxin pathway: 2, 4
- L-methionine biosynthesis III: 2, 3
- glutathione biosynthesis: 2, 2
- myo-inositol biosynthesis: 2, 2
- L-threonine biosynthesis: 2, 2
- guanosine deoxyribonucleotides de novo biosynthesis I: 2, 2
- adenosine deoxyribonucleotides de novo biosynthesis: 2, 2
- CMP phosphorylation: 2, 2
- allantoin degradation to ureidoglycolate I (urea producing): 2, 1
- PWY3O-1743: 2, 2
- methylglyoxal degradation III: 2, 1
- fructose 2,6-bisphosphate biosynthesis: 2, 2
- putrescine biosynthesis III: 2, 2
- UDP-alpha-D-glucose biosynthesis I: 2, 5
- oleate beta-oxidation (thioesterase-dependent, yeast): 2, 2
- L-aspartate degradation II: 2, 2
- N6-L-threonylcarbamoyladenosine37-modified tRNA biosynthesis: 2, 5
- pyruvate fermentation to acetate VIII: 2, 3
- L-homocysteine biosynthesis: 2, 1
- 1,3-beta-D-glucan biosynthesis: 1, 5
- phosphatidylinositol biosynthesis II (eukaryotes): 1, 1
- S-adenosyl-L-methionine biosynthesis: 1, 1
- glycine biosynthesis I: 1, 2
- pyruvate fermentation to lactate: 1, 2
- pyrimidine nucleobases salvage II: 1, 1
- L-glutamine biosynthesis I: 1, 1
- L-alanine biosynthesis III: 1, 1
- ATP biosynthesis: 1, 15
- L-alanine degradation III: 1, 1
- L-alanine biosynthesis II: 1, 1
- UDP-alpha-D-galactose biosynthesis: 1, 1
- D-xylose degradation II: 1, 1
- thiosulfate disproportionation IV (rhodanese): 1, 2
- glycine biosynthesis III: 1, 2
- geranyl diphosphate biosynthesis: 1, 3
- L-asparagine degradation I: 1, 1
- cytochrome c biogenesis (system III type): 1, 2
- 4-hydroxyphenylpyruvate biosynthesis: 1, 2
- L-aspartate degradation I: 1, 1
- L-aspartate biosynthesis: 1, 1
- lanosterol biosynthesis: 1, 1
- L-glutamine degradation I: 1, 1
- acyl carrier protein activation: 1, 1
- PRPP biosynthesis: 1, 1
- phosphate acquisition: 1, 1
- pyridoxal 5'-phosphate biosynthesis II: 1, 3
- pyrimidine nucleobases salvage I: 1, 3
- L-asparagine biosynthesis I: 1, 1
- fatty acid beta-oxidation III (unsaturated, odd number): 1, 2